A KEGG organism pathway
Organism: Ralstonia insidiosa (Prokaryotes > Bacteria > Betaproteobacteria > Ralstonia) (part 3 of 3)
Projected from a reference pathway through KEGG orthologs, so not all of it need apply to this organism.

Further reactions
Phosphatidylethanolamine <=> 1,2-Diacyl-sn-glycerol. Phosphatidylethanolamine + H2O <=> 1,2-Diacyl-sn-glycerol + Ethanolamine phosphate (R02052, EC 3.1.4.3). Catalysed by phospholipase C: ACS15_0245, ACS15_3102, ACS15_5199.
ADP <=> ATP. ATP + NDP <=> ADP + Nucleoside triphosphate (R00331, EC 2.7.4.6). Catalysed by nucleoside-diphosphate kinase: ndk (ACS15_2155).
L-Ornithine <=> L-Glutamate 5-semialdehyde. L-Ornithine + 2-Oxoglutarate <=> L-Glutamate 5-semialdehyde + L-Glutamate (R00667, EC 2.6.1.13). Catalysed by ornithine--oxo-acid transaminase: rocD (ACS15_0076).
L-Glutamate 5-semialdehyde <=> L-Glutamyl 5-phosphate. L-Glutamate 5-semialdehyde + Orthophosphate + NADP+ <=> L-Glutamyl 5-phosphate + NADPH + H+ (R03313, EC 1.2.1.41). Catalysed by glutamate-5-semialdehyde dehydrogenase: proA (ACS15_3022).
N-Acetyl-L-glutamate 5-semialdehyde <=> N-Acetyl-L-glutamate 5-phosphate. N-Acetyl-L-glutamate 5-semialdehyde + Orthophosphate + NADP+ <=> N-Acetyl-L-glutamate 5-phosphate + NADPH + H+ (R03443, EC 1.2.1.38). Catalysed by N-acetyl-gamma-glutamyl-phosphate reductase: ACS15_0056, ACS15_3749.
S-Adenosylmethioninamine + Putrescine <=> Spermidine. S-Adenosylmethioninamine + Putrescine <=> 5'-Methylthioadenosine + Spermidine (R01920, EC 2.5.1.16). Catalysed by spermidine synthase: ACS15_4001, ACS15_4073.
sn-Glycerol 3-phosphate <=> Glycerone phosphate. sn-Glycerol 3-phosphate + NAD+ <=> Glycerone phosphate + NADH + H+ (R00842, EC 1.1.1.94). Catalysed by glycerol-3-phosphate dehydrogenase (NAD(P)+): ACS15_0320.
sn-Glycerol 3-phosphate <=> Glycerone phosphate. sn-Glycerol 3-phosphate + NADP+ <=> Glycerone phosphate + NADPH + H+ (R00844, EC 1.1.1.94). Catalysed by glycerol-3-phosphate dehydrogenase (NAD(P)+): ACS15_0320.
sn-Glycerol 3-phosphate <=> Glycerone phosphate. sn-Glycerol 3-phosphate + FAD <=> Glycerone phosphate + FADH2 (R00848, EC 1.1.5.3). Catalysed by glycerol-3-phosphate dehydrogenase: ACS15_3424.
sn-Glycerol 3-phosphate <=> 1-Acyl-sn-glycerol 3-phosphate. Acyl phosphate + sn-Glycerol 3-phosphate <=> 1-Acyl-sn-glycerol 3-phosphate + Orthophosphate (R12241, EC 2.3.1.275). Catalysed by acyl phosphate:glycerol-3-phosphate acyltransferase: plsY (ACS15_2844).
D-Ribulose 5-phosphate <=> D-Xylulose 5-phosphate (R01529, EC 5.1.3.1). Catalysed by ribulose-phosphate 3-epimerase: rpe (ACS15_3186).
2-Polyprenyl-6-methoxyphenol <=> 2-Polyprenyl-6-methoxy-1,4-benzoquinone. 2-Polyprenyl-6-methoxyphenol + Oxygen <=> 2-Polyprenyl-6-methoxy-1,4-benzoquinone + H2O (R08773, EC 1.14.13.-). Catalysed by 2-octaprenyl-6-methoxyphenol hydroxylase: ACS15_0513.
2-Polyprenyl-6-methoxy-1,4-benzoquinone <=> 2-Polyprenyl-3-methyl-6-methoxy-1,4-benzoquinone. 2-Polyprenyl-6-methoxy-1,4-benzoquinone + S-Adenosyl-L-methionine <=> 2-Polyprenyl-3-methyl-6-methoxy-1,4-benzoquinone + S-Adenosyl-L-homocysteine (R08774). Catalysed by demethylmenaquinone methyltransferase / 2-methoxy-6-polyprenyl-1,4-benzoquinol methylase: ACS15_0454.
2-Polyprenyl-3-methyl-6-methoxy-1,4-benzoquinone <=> 2-Polyprenyl-3-methyl-5-hydroxy-6-methoxy-1,4-benzoquinone. 2-Polyprenyl-3-methyl-6-methoxy-1,4-benzoquinone + Reduced acceptor + Oxygen <=> 2-Polyprenyl-3-methyl-5-hydroxy-6-methoxy-1,4-benzoquinone + Acceptor + H2O (R08775, EC 1.14.13.-). Catalysed by 3-demethoxyubiquinol 3-hydroxylase: ACS15_3152.
D-Fructose 1,6-bisphosphate <=> Glycerone phosphate + D-Glyceraldehyde 3-phosphate (R01068, EC 4.1.2.13). Catalysed by fructose-bisphosphate aldolase, class II: fba (ACS15_0611).
D-Glyceraldehyde 3-phosphate <=> Glycerone phosphate (R01015, EC 5.3.1.1). Catalysed by triosephosphate isomerase (TIM): tpiA (ACS15_1099).
D-Glyceraldehyde 3-phosphate <=> 3-Phospho-D-glyceroyl phosphate. D-Glyceraldehyde 3-phosphate + Orthophosphate + NAD+ <=> 3-Phospho-D-glyceroyl phosphate + NADH + H+ (R01061, EC 1.2.1.12). Catalysed by glyceraldehyde 3-phosphate dehydrogenase (phosphorylating): gap (ACS15_3031).
D-Glyceraldehyde 3-phosphate + D-Fructose 6-phosphate <=> D-Erythrose 4-phosphate + D-Xylulose 5-phosphate. D-Fructose 6-phosphate + D-Glyceraldehyde 3-phosphate <=> D-Erythrose 4-phosphate + D-Xylulose 5-phosphate (R01067, EC 2.2.1.1). Catalysed by transketolase: tkt (ACS15_3032).
D-Glyceraldehyde 3-phosphate + Sedoheptulose 7-phosphate <=> D-Xylulose 5-phosphate + D-Ribose 5-phosphate. Sedoheptulose 7-phosphate + D-Glyceraldehyde 3-phosphate <=> D-Ribose 5-phosphate + D-Xylulose 5-phosphate (R01641, EC 2.2.1.1). Catalysed by transketolase: tkt.
D-Ribose 5-phosphate <=> 5-Phospho-alpha-D-ribose 1-diphosphate. ATP + D-Ribose 5-phosphate <=> AMP + 5-Phospho-alpha-D-ribose 1-diphosphate (R01049, EC 2.7.6.1). Catalysed by ribose-phosphate pyrophosphokinase: ACS15_0358, ACS15_4581.
D-Ribose 5-phosphate <=> D-Ribulose 5-phosphate (R01056, EC 5.3.1.6). Catalysed by ribose 5-phosphate isomerase A: rpiA (ACS15_2133).
D-Glyceraldehyde 3-phosphate + Sedoheptulose 7-phosphate <=> D-Erythrose 4-phosphate + D-Fructose 6-phosphate. Sedoheptulose 7-phosphate + D-Glyceraldehyde 3-phosphate <=> D-Erythrose 4-phosphate + D-Fructose 6-phosphate (R08575, EC 2.2.1.2). Catalysed by transaldolase: tal (ACS15_2134).
D-Fructose 6-phosphate <=> D-Fructose 1,6-bisphosphate. D-Fructose 1,6-bisphosphate + H2O <=> D-Fructose 6-phosphate + Orthophosphate (R00762, EC 3.1.3.11). Catalysed by fructose-1,6-bisphosphatase I: ACS15_1047.
L-2-Aminoadipate <=> 2-Oxoadipate. L-2-Aminoadipate + 2-Oxoglutarate <=> 2-Oxoadipate + L-Glutamate (R01939, EC 2.6.1.39). Catalysed by 2-aminoadipate transaminase: ACS15_0116, ACS15_2422, ACS15_5177.
2-Oxoadipate <=> Glutaryl-CoA. 2-Oxoadipate + CoA + NAD+ <=> Glutaryl-CoA + CO2 + NADH + H+ (R01933, EC 1.2.1.-). Catalysed by dihydrolipoyl dehydrogenase: ACS15_1537, ACS15_2101; 2-oxoglutarate dehydrogenase E2 component (dihydrolipoamide succinyltransferase): sucB.
Glutaryl-CoA <=> Crotonoyl-CoA. Glutaryl-CoA + Electron-transferring flavoprotein <=> Crotonoyl-CoA + Reduced electron-transferring flavoprotein + CO2 (R02488, EC 1.3.8.6). Catalysed by glutaryl-CoA dehydrogenase: ACS15_0858.
Indole <=> L-Tryptophan. L-Serine + Indole <=> L-Tryptophan + H2O (R00674, EC 4.2.1.20). Catalysed by tryptophan synthase alpha chain: trpA; tryptophan synthase beta chain: trpB.
S-Adenosyl-L-methionine <=> S-Adenosylmethioninamine. S-Adenosyl-L-methionine + H+ <=> S-Adenosylmethioninamine + CO2 (R00178, EC 4.1.1.50). Catalysed by S-adenosylmethionine decarboxylase: speD (ACS15_4006).
L-Arginine <=> Urea + L-Ornithine. L-Arginine + H2O <=> L-Ornithine + Urea (R00551, EC 3.5.3.1). Catalysed by arginase: ACS15_0075.
L-Arginine <=> Agmatine. L-Arginine <=> Agmatine + CO2 (R00566, EC 4.1.1.19). Catalysed by arginine decarboxylase: ACS15_2607.
Agmatine <=> N-Carbamoylputrescine. Agmatine + H2O <=> N-Carbamoylputrescine + Ammonia (R01416, EC 3.5.3.12). Catalysed by agmatine deiminase: ACS15_1746.
Prephenate <=> 3-(4-Hydroxyphenyl)pyruvate. Prephenate + NAD+ <=> 3-(4-Hydroxyphenyl)pyruvate + CO2 + NADH + H+ (R01728, EC 1.3.1.12). Catalysed by prephenate dehydrogenase: ACS15_2502.
Isocitrate <=> Oxalosuccinate. Isocitrate + NADP+ <=> Oxalosuccinate + NADPH + H+ (R01899, EC 1.1.1.42). Catalysed by isocitrate dehydrogenase: icd (ACS15_2773).
Oxalosuccinate <=> 2-Oxoglutarate. Oxalosuccinate <=> 2-Oxoglutarate + CO2 (R00268, EC 1.1.1.42). Catalysed by isocitrate dehydrogenase: icd.
(S)-Malate <=> Oxaloacetate. (S)-Malate + Quinone <=> Oxaloacetate + Hydroquinone (R00361, EC 1.1.5.4). Catalysed by malate dehydrogenase (quinone): mqo (ACS15_5350).
(S)-Malate <=> Fumarate. (S)-Malate <=> Fumarate + H2O (R01082, EC 4.2.1.2). Catalysed by fumarate hydratase, class I: ACS15_1219; fumarate hydratase, class II: fumC (ACS15_4009).
D-Glucose 1-phosphate <=> alpha-D-Glucose 6-phosphate (R00959, EC 5.4.2.2). Catalysed by phosphomannomutase / phosphoglucomutase: ACS15_0778.
alpha-D-Glucose 6-phosphate <=> beta-D-Glucose 6-phosphate (R02739, EC 5.3.1.9). Catalysed by glucose-6-phosphate isomerase: ACS15_1630.
beta-D-Glucose 6-phosphate <=> D-Glucono-1,5-lactone 6-phosphate. beta-D-Glucose 6-phosphate + NADP+ <=> D-Glucono-1,5-lactone 6-phosphate + NADPH + H+ (R02736, EC 1.1.1.363, 1.1.1.49). Catalysed by glucose-6-phosphate 1-dehydrogenase: zwf (ACS15_5327).
D-Glucono-1,5-lactone 6-phosphate <=> 6-Phospho-D-gluconate. D-Glucono-1,5-lactone 6-phosphate + H2O <=> 6-Phospho-D-gluconate (R02035, EC 3.1.1.31). Catalysed by 6-phosphogluconolactonase: pgl (ACS15_5326); 6-phosphogluconolactonase: ACS15_3848.
beta-D-Glucose 6-phosphate <=> D-Glucono-1,5-lactone 6-phosphate. beta-D-Glucose 6-phosphate + NAD+ <=> D-Glucono-1,5-lactone 6-phosphate + NADH + H+ (R10907, EC 1.1.1.363). Catalysed by glucose-6-phosphate 1-dehydrogenase: zwf.
alpha-D-Glucose 6-phosphate <=> beta-D-Fructose 6-phosphate (R02740, EC 5.3.1.9). Catalysed by glucose-6-phosphate isomerase: ACS15_1630.
alpha-D-Glucose 6-phosphate <=> D-Fructose 6-phosphate (R13199, EC 5.3.1.9). Catalysed by glucose-6-phosphate isomerase: ACS15_1630.
D-Glucose 1-phosphate <=> D-Glucose 6-phosphate (R08639, EC 5.4.2.2). Catalysed by phosphomannomutase / phosphoglucomutase: ACS15_0778.
D-Glucose 6-phosphate <=> D-Glucose. ATP + D-Glucose <=> ADP + D-Glucose 6-phosphate (R00299, EC 2.7.1.2). Catalysed by glucokinase: glk (ACS15_5325).
D-Glucose <=> D-Glucono-1,5-lactone. D-Glucose + Quinone <=> D-Glucono-1,5-lactone + Hydroquinone (R00305, EC 1.1.5.9). Catalysed by glucose dehydrogenase: ACS15_0871.
D-Glucono-1,5-lactone <=> D-Gluconic acid. D-Glucono-1,5-lactone + H2O <=> D-Gluconic acid (R01519, EC 3.1.1.17). Catalysed by gluconolactonase: ACS15_1399, ACS15_5729, ACS15_5807.
D-Gluconic acid <=> 6-Phospho-D-gluconate. ATP + D-Gluconic acid <=> ADP + 6-Phospho-D-gluconate (R01737, EC 2.7.1.12). Catalysed by gluconokinase: ACS15_0435.
D-Glucose 6-phosphate <=> D-Fructose 6-phosphate (R00771, EC 5.3.1.9). Catalysed by glucose-6-phosphate isomerase: ACS15_1630.
1D-myo-Inositol 3-phosphate <=> myo-Inositol. 1D-myo-Inositol 3-phosphate + H2O <=> myo-Inositol + Orthophosphate (R01187, EC 3.1.3.25). Catalysed by myo-inositol-1(or 4)-monophosphatase: ACS15_2239.
Starch <=> D-Glucose 1-phosphate. Starch + Orthophosphate <=> Amylose + D-Glucose 1-phosphate (R02111, EC 2.4.1.1). Catalysed by 4-alpha-glucanotransferase: malQ (ACS15_5651).
Starch <=> Maltose + Dextrin. Starch <=> Dextrin + Maltose (R02112, EC 3.2.1.1). Catalysed by maltose alpha-D-glucosyltransferase / alpha-amylase: treS (ACS15_5653).
Maltodextrin <=> Maltose. Maltodextrin + H2O <=> Maltose (R11262, EC 3.2.1.1). Catalysed by maltose alpha-D-glucosyltransferase / alpha-amylase: treS.
L-Homoserine <=> O-Succinyl-L-homoserine. Succinyl-CoA + L-Homoserine <=> CoA + O-Succinyl-L-homoserine (R01777, EC 2.3.1.46). Catalysed by homoserine O-acetyltransferase/O-succinyltransferase: metX (ACS15_3875).
Succinate <=> Succinyl-CoA. ATP + Succinate + CoA <=> ADP + Orthophosphate + Succinyl-CoA (R00405, EC 6.2.1.5). Catalysed by succinyl-CoA synthetase alpha subunit: sucD (ACS15_0591); succinyl-CoA synthetase beta subunit: sucC (ACS15_0590).
Succinate <=> Fumarate. Quinone + Succinate <=> Hydroquinone + Fumarate (R02164, EC 1.3.5.1). Catalysed by succinate dehydrogenase flavoprotein subunit: sdhA (ACS15_1174); succinate dehydrogenase iron-sulfur subunit: ACS15_1175; succinate dehydrogenase cytochrome b subunit: sdhC (ACS15_1172); succinate dehydrogenase membrane anchor subunit: sdhD (ACS15_1173).
L-Threonine <=> Glycine. L-Threonine <=> Glycine + Acetaldehyde (R00751, EC 4.1.2.48). Catalysed by threonine aldolase: ltaE (ACS15_2551).
L-Threonine <=> 2-Oxobutanoate. L-Threonine <=> 2-Oxobutanoate + Ammonia (R00996, EC 4.3.1.19). Catalysed by threonine dehydratase: ilvA, ACS15_2456; L-serine/L-threonine ammonia-lyase: ACS15_1308.
beta-Citronellol <=> (R)-(+)-Citronellal. beta-Citronellol + NAD+ <=> (R)-(+)-Citronellal + NADH + H+ (R10125, EC 1.1.1.-). Catalysed by citronellol/citronellal dehydrogenase: ACS15_0171.
Penicillin <=> 6-Aminopenicillanate. Penicillin + H2O <=> Carboxylate + 6-Aminopenicillanate (R02170, EC 3.5.1.11). Catalysed by penicillin G amidase: ACS15_4124.
Penicillin <=> Penicilloic acid. Penicillin + H2O <=> Penicilloic acid (R06363, EC 3.5.2.6). Catalysed by beta-lactamase class A: blaP (ACS15_0865).
Fe-coproporphyrin III <=> Coproporphyrin III. Fe-coproporphyrin III + 2 H+ <=> Coproporphyrin III + Fe2+ (R11329, EC 4.99.1.9). Catalysed by protoporphyrin/coproporphyrin ferrochelatase: hemH.
Aminofructose 6-phosphate <=> Iminoerythrose 4-phosphate. Aminofructose 6-phosphate + D-Ribose 5-phosphate <=> Iminoerythrose 4-phosphate + Sedoheptulose 7-phosphate (R06590, EC 2.2.1.1). Catalysed by transketolase: tkt.
AMP <=> ADP. ATP + AMP <=> 2 ADP (R00127, EC 2.7.4.3). Catalysed by adenylate kinase: adk (ACS15_2832).
IMP <=> 1-(5'-Phosphoribosyl)-5-formamido-4-imidazolecarboxamide. IMP + H2O <=> 1-(5'-Phosphoribosyl)-5-formamido-4-imidazolecarboxamide (R01127, EC 3.5.4.10). Catalysed by phosphoribosylaminoimidazolecarboxamide formyltransferase / IMP cyclohydrolase: purH (ACS15_0507).
IMP <=> Xanthosine 5'-phosphate. IMP + NAD+ + H2O <=> Xanthosine 5'-phosphate + NADH + H+ (R01130, EC 1.1.1.205). Catalysed by IMP dehydrogenase: guaB (ACS15_1922).
Xanthosine 5'-phosphate <=> Xanthine. Xanthosine 5'-phosphate + Diphosphate <=> Xanthine + 5-Phospho-alpha-D-ribose 1-diphosphate (R02142, EC 2.4.2.8). Catalysed by hypoxanthine phosphoribosyltransferase: ACS15_3109.
Xanthosine 5'-phosphate <=> Xanthosine. Xanthosine 5'-phosphate + H2O <=> Xanthosine + Orthophosphate (R02719, EC 3.1.3.5). Catalysed by 5'-nucleotidase: ACS15_3486; 5'/3'-nucleotidase: surE (ACS15_2162); 5'-nucleotidase / UDP-sugar diphosphatase: ACS15_2543.
Xanthosine <=> Xanthine. Xanthosine + Orthophosphate <=> Xanthine + alpha-D-Ribose 1-phosphate (R02297, EC 2.4.2.1). Catalysed by purine/pyrimidine-nucleoside phosphorylase: ACS15_2851.
L-Asparagine <=> L-Aspartate. L-Asparagine + H2O <=> L-Aspartate + Ammonia (R00485, EC 3.5.1.1). Catalysed by L-asparaginase: ACS15_2063; L-asparaginase / beta-aspartyl-peptidase: ACS15_1977.
Sulfate <=> Adenylyl sulfate. ATP + Sulfate <=> Diphosphate + Adenylyl sulfate (R00529, EC 2.7.7.4). Catalysed by bifunctional enzyme CysN/CysC: ACS15_4345; sulfate adenylyltransferase subunit 1: cysN (ACS15_2665); sulfate adenylyltransferase subunit 2: ACS15_2666, cysD (ACS15_4344).
N-Acetylornithine <=> L-Ornithine. N-Acetylornithine + H2O <=> Acetate + L-Ornithine (R00669, EC 3.5.1.16). Catalysed by acetylornithine deacetylase: ACS15_1582, ACS15_3167.
Ethanol <=> Acetaldehyde. Ethanol + NAD+ <=> Acetaldehyde + NADH + H+ (R00754, EC 1.1.1.1). Catalysed by S-(hydroxymethyl)glutathione dehydrogenase / alcohol dehydrogenase: ACS15_0649; alcohol dehydrogenase, propanol-preferring: ACS15_4597.
5-Phosphoribosylamine <=> 5-Phospho-alpha-D-ribose 1-diphosphate. 5-Phosphoribosylamine + Diphosphate + L-Glutamate <=> L-Glutamine + 5-Phospho-alpha-D-ribose 1-diphosphate + H2O (R01072, EC 2.4.2.14). Catalysed by amidophosphoribosyltransferase: purF (ACS15_1194).
L-Leucine <=> 4-Methyl-2-oxopentanoate. L-Leucine + 2-Oxoglutarate <=> 4-Methyl-2-oxopentanoate + L-Glutamate (R01090, EC 2.6.1.42). Catalysed by branched-chain amino acid aminotransferase: ilvE.
Butanoyl-CoA <=> Crotonoyl-CoA. Butanoyl-CoA + FAD <=> FADH2 + Crotonoyl-CoA (R01175, EC 1.3.8.1, 1.3.8.7). Catalysed by butyryl-CoA dehydrogenase: ACS15_0192; acyl-CoA dehydrogenase: ACS15_0170, ACS15_1142, ACS15_1347, ACS15_4403.
alpha-D-Glucose <=> beta-D-Glucose (R01602, EC 5.1.3.3). Catalysed by aldose 1-epimerase: ACS15_2310, ACS15_3036.
beta-D-Glucose <=> beta-D-Glucose 6-phosphate. ATP + beta-D-Glucose <=> ADP + beta-D-Glucose 6-phosphate (R01600, EC 2.7.1.2). Catalysed by glucokinase: glk.
Apo-[acyl-carrier protein] <=> Acyl-carrier protein. CoA + Apo-[acyl-carrier protein] <=> Adenosine 3',5'-bisphosphate + Acyl-carrier protein (R01625, EC 2.7.8.7). Catalysed by holo-[acyl-carrier protein] synthase: acpS (ACS15_2331).
alpha-D-Glucose <=> alpha-D-Glucose 6-phosphate. ATP + alpha-D-Glucose <=> ADP + alpha-D-Glucose 6-phosphate (R01786, EC 2.7.1.2). Catalysed by glucokinase: glk.
(S)-3-Hydroxybutanoyl-CoA <=> Acetoacetyl-CoA. (S)-3-Hydroxybutanoyl-CoA + NAD+ <=> Acetoacetyl-CoA + NADH + H+ (R01975, EC 1.1.1.35). Catalysed by 3-hydroxyacyl-CoA dehydrogenase / enoyl-CoA hydratase / 3-hydroxybutyryl-CoA epimerase: ACS15_5402.
N-Acetylornithine <=> N-Acetyl-L-glutamate 5-semialdehyde. N-Acetylornithine + 2-Oxoglutarate <=> N-Acetyl-L-glutamate 5-semialdehyde + L-Glutamate (R02283, EC 2.6.1.11). Catalysed by acetylornithine/N-succinyldiaminopimelate aminotransferase: ACS15_2690.
(S)-3-Hydroxybutanoyl-CoA <=> Crotonoyl-CoA. (S)-3-Hydroxybutanoyl-CoA <=> Crotonoyl-CoA + H2O (R03026, EC 4.2.1.17). Catalysed by enoyl-CoA hydratase: ACS15_3179; 3-hydroxyacyl-CoA dehydrogenase / enoyl-CoA hydratase / 3-hydroxybutyryl-CoA epimerase: ACS15_5402.
(S)-2-Methylbutanoyl-CoA <=> 2-Methylbut-2-enoyl-CoA. (S)-2-Methylbutanoyl-CoA + Acceptor <=> 2-Methylbut-2-enoyl-CoA + Reduced acceptor (R03172, EC 1.3.8.1, 1.3.8.7). Catalysed by butyryl-CoA dehydrogenase: ACS15_0192; acyl-CoA dehydrogenase: ACS15_0170, ACS15_1142, ACS15_1347, ACS15_4403.
Links (S)-2-Methylbutanoyl-CoA and CoA. (S)-2-Methylbutanoyl-CoA + Enzyme N6-(dihydrolipoyl)lysine <=> CoA + [Dihydrolipoyllysine-residue (2-methylpropanoyl)transferase] S-(2-methylbutanoyl)dihydrolipoyllysine (R03174, EC 2.3.1.168). Catalysed by 2-oxoisovalerate dehydrogenase E2 component (dihydrolipoyl transacylase): ACS15_1710.
5-Phosphoribosylamine <=> 5'-Phosphoribosylglycinamide. ATP + 5-Phosphoribosylamine + Glycine <=> ADP + Orthophosphate + 5'-Phosphoribosylglycinamide (R04144, EC 6.3.4.13). Catalysed by phosphoribosylamine---glycine ligase: purD (ACS15_0994).
5'-Phosphoribosylglycinamide <=> 5'-Phosphoribosyl-N-formylglycinamide. 10-Formyltetrahydrofolate + 5'-Phosphoribosylglycinamide <=> Tetrahydrofolate + 5'-Phosphoribosyl-N-formylglycinamide (R04325, EC 2.1.2.2). Catalysed by phosphoribosylglycinamide formyltransferase 1: purN (ACS15_2745).
5'-Phosphoribosyl-N-formylglycinamide <=> 2-(Formamido)-N1-(5'-phosphoribosyl)acetamidine. ATP + 5'-Phosphoribosyl-N-formylglycinamide + L-Glutamine + H2O <=> ADP + Orthophosphate + 2-(Formamido)-N1-(5'-phosphoribosyl)acetamidine + L-Glutamate (R04463, EC 6.3.5.3). Catalysed by phosphoribosylformylglycinamidine synthase: purL (ACS15_1633).
2-(Formamido)-N1-(5'-phosphoribosyl)acetamidine <=> Aminoimidazole ribotide. ATP + 2-(Formamido)-N1-(5'-phosphoribosyl)acetamidine <=> ADP + Orthophosphate + Aminoimidazole ribotide (R04208, EC 6.3.3.1). Catalysed by phosphoribosylformylglycinamidine cyclo-ligase: purM (ACS15_2869).
Aminoimidazole ribotide <=> 5-Carboxyamino-1-(5-phospho-D-ribosyl)imidazole. ATP + Aminoimidazole ribotide + HCO3- <=> ADP + Orthophosphate + 5-Carboxyamino-1-(5-phospho-D-ribosyl)imidazole (R07404, EC 6.3.4.18). Catalysed by 5-(carboxyamino)imidazole ribonucleotide synthase: ACS15_0614.
5-Carboxyamino-1-(5-phospho-D-ribosyl)imidazole <=> 1-(5-Phospho-D-ribosyl)-5-amino-4-imidazolecarboxylate (R07405, EC 5.4.99.18). Catalysed by 5-(carboxyamino)imidazole ribonucleotide mutase: purE (ACS15_0613).
1-(5-Phospho-D-ribosyl)-5-amino-4-imidazolecarboxylate <=> 1-(5'-Phosphoribosyl)-5-amino-4-(N-succinocarboxamide)-imidazole. ATP + 1-(5-Phospho-D-ribosyl)-5-amino-4-imidazolecarboxylate + L-Aspartate <=> ADP + Orthophosphate + 1-(5'-Phosphoribosyl)-5-amino-4-(N-succinocarboxamide)-imidazole (R04591, EC 6.3.2.6). Catalysed by phosphoribosylaminoimidazole-succinocarboxamide synthase: purC (ACS15_0612).
1-(5'-Phosphoribosyl)-5-amino-4-(N-succinocarboxamide)-imidazole <=> 1-(5'-Phosphoribosyl)-5-amino-4-imidazolecarboxamide. 1-(5'-Phosphoribosyl)-5-amino-4-(N-succinocarboxamide)-imidazole <=> Fumarate + 1-(5'-Phosphoribosyl)-5-amino-4-imidazolecarboxamide (R04559, EC 4.3.2.2). Catalysed by adenylosuccinate lyase: purB (ACS15_3003).
1-(5'-Phosphoribosyl)-5-amino-4-imidazolecarboxamide <=> 1-(5'-Phosphoribosyl)-5-formamido-4-imidazolecarboxamide. 10-Formyltetrahydrofolate + 1-(5'-Phosphoribosyl)-5-amino-4-imidazolecarboxamide <=> Tetrahydrofolate + 1-(5'-Phosphoribosyl)-5-formamido-4-imidazolecarboxamide (R04560, EC 2.1.2.3). Catalysed by phosphoribosylaminoimidazolecarboxamide formyltransferase / IMP cyclohydrolase: purH.
(2S,3S)-3-Hydroxy-2-methylbutanoyl-CoA <=> 2-Methylacetoacetyl-CoA. (2S,3S)-3-Hydroxy-2-methylbutanoyl-CoA + NAD+ <=> 2-Methylacetoacetyl-CoA + NADH + H+ (R04203, EC 1.1.1.35). Catalysed by 3-hydroxyacyl-CoA dehydrogenase / enoyl-CoA hydratase / 3-hydroxybutyryl-CoA epimerase: ACS15_5402.
(2S,3S)-3-Hydroxy-2-methylbutanoyl-CoA <=> 2-Methylbut-2-enoyl-CoA. (2S,3S)-3-Hydroxy-2-methylbutanoyl-CoA <=> 2-Methylbut-2-enoyl-CoA + H2O (R04204, EC 4.2.1.17). Catalysed by enoyl-CoA hydratase: ACS15_3179; 3-hydroxyacyl-CoA dehydrogenase / enoyl-CoA hydratase / 3-hydroxybutyryl-CoA epimerase: ACS15_5402.
2-Octaprenyl-6-methoxy-1,4-benzoquinone <=> 2-Octaprenyl-3-methyl-6-methoxy-1,4-benzoquinone. 2-Octaprenyl-6-methoxy-1,4-benzoquinone + S-Adenosyl-L-methionine <=> 2-Octaprenyl-3-methyl-6-methoxy-1,4-benzoquinone + S-Adenosyl-L-homocysteine (R04990). Catalysed by demethylmenaquinone methyltransferase / 2-methoxy-6-polyprenyl-1,4-benzoquinol methylase: ACS15_0454.
Ethanol <=> Acetaldehyde. Ethanol + 2 Ferricytochrome c <=> 2 Ferrocytochrome c + Acetaldehyde + 2 H+ (R05198, EC 1.1.2.8). Catalysed by alcohol dehydrogenase (cytochrome c): ACS15_4560.
2-Octaprenyl-3-methyl-5-hydroxy-6-methoxy-1,4-benzoquinone <=> Ubiquinone-8. 2-Octaprenyl-3-methyl-5-hydroxy-6-methoxy-1,4-benzoquinone + S-Adenosyl-L-methionine <=> Ubiquinone-8 + S-Adenosyl-L-homocysteine (R05614, EC 2.1.1.64). Catalysed by 2-polyprenyl-6-hydroxyphenyl methylase / 3-demethylubiquinone-9 3-methyltransferase: ubiG.
UDP-glucose <=> D-Glucose 1-phosphate. UTP + D-Glucose 1-phosphate <=> Diphosphate + UDP-glucose (R00289, EC 2.7.7.9). Catalysed by UTP--glucose-1-phosphate uridylyltransferase: ACS15_0931, ACS15_5462.
UDP-glucose <=> Amylose. UDP-glucose + Amylose <=> UDP + Amylose (R00292, EC 2.4.1.11). Catalysed by glycogen synthase: ACS15_2520.
Sucrose <=> D-Fructose. Sucrose + H2O <=> D-Fructose + D-Glucose (R00801, EC 3.2.1.20). Catalysed by alpha-glucosidase: ACS15_2312.
UDP-glucose <=> alpha,alpha'-Trehalose 6-phosphate. UDP-glucose + alpha-D-Glucose 6-phosphate <=> UDP + alpha,alpha'-Trehalose 6-phosphate (R02737, EC 2.4.1.15). Catalysed by trehalose 6-phosphate synthase: otsA (ACS15_4170).
alpha,alpha'-Trehalose 6-phosphate <=> alpha,alpha-Trehalose. alpha,alpha'-Trehalose 6-phosphate + H2O <=> alpha,alpha-Trehalose + Orthophosphate (R02778, EC 3.1.3.12). Catalysed by trehalose 6-phosphate phosphatase: otsB (ACS15_4171).
(S)-3-Methyl-2-oxopentanoic acid + Enzyme N6-(lipoyl)lysine <=> [Dihydrolipoyllysine-residue (2-methylpropanoyl)transferase] S-(2-methylbutanoyl)dihydrolipoyllysine + CO2 (R04225, EC 1.2.4.4). Catalysed by 2-oxoisovalerate dehydrogenase E1 component subunit alpha: pdhA (ACS15_1708); 2-oxoisovalerate dehydrogenase E1 component subunit beta: ACS15_1709.
Prephytoene diphosphate <=> all-trans-Phytoene + Diphosphate (R07270, EC 2.5.1.32). Catalysed by 15-cis-phytoene synthase: hpnD.
Enzyme N6-(dihydrolipoyl)lysine + NAD+ <=> Enzyme N6-(lipoyl)lysine + NADH + H+ (R07618, EC 1.8.1.4). Catalysed by dihydrolipoyl dehydrogenase: ACS15_1537, ACS15_2101.

Other genes on the map
plsX (ACS15_2350): fatty acid/phospholipid synthesis protein PlsX [K03621; EC 2.3.1.274]

Name of this pathway: Biosynthesis of secondary metabolites - Ralstonia insidiosa
KEGG pathway rin01110

Modules complete in this genome
Valine/isoleucine biosynthesis, pyruvate => valine / 2-oxobutanoate => isoleucine (M00019)
Shikimate pathway, phosphoenolpyruvate + erythrose-4P => chorismate (M00022)
Tryptophan biosynthesis, chorismate => tryptophan (M00023)
Phenylalanine biosynthesis, chorismate => phenylpyruvate => phenylalanine (M00024)
Histidine biosynthesis, PRPP => histidine (M00026)
Glyoxylate cycle (M00012)
Pantothenate biosynthesis, valine/L-aspartate => pantothenate (M00119)
Threonine biosynthesis, aspartate => homoserine => threonine (M00018)
Heme biosynthesis, plants and bacteria, glutamate => heme (M00121)
Leucine biosynthesis, 2-oxoisovalerate => 2-oxoisocaproate (M00432)
dTDP-L-Rha biosynthesis, Glc-1P => dTDP-L-Rha (M00793)
